Purine catabolism in Bacteroides pyogenes F0041
Subsystem of AGORA2 Bacteroides pyogenes F0041, a genome-scale metabolic model of Bacteroides pyogenes F0041, version 2.01. It holds 8 reactions and 8 genes.

1. 5aizc decarboxylase (5AIZCDC), EC 4.1.1.21
   5-amino-1-(5-phospho-D-ribosyl)imidazole-4-carboxylate + H+ => 5-amino-1-(5-phospho-D-ribosyl)imidazole + CO2  (cytosol)
   Genes: (HMPREF1981_RS03340 and unknown gene) or HMPREF1981_RS03340

2. 5-Nucleotidase (IMP) (NTD11), EC 3.1.3.5, 3.1.3.99
   H2O + IMP => Inosine + phosphate  (cytosol)
   Genes: HMPREF1981_RS09530 or HMPREF1981_RS03405 or HMPREF1981_RS09525

3. Purine-Nucleoside Phosphorylase (Inosine) (PUNP5), EC 2.4.2.1, 2.4.2.15
   Inosine + phosphate <=> Hypoxanthine + alpha-D-Ribose 1-phosphate  (cytosol)
   Genes: HMPREF1981_RS06535 or HMPREF1981_RS09350

4. Purine-Nucleoside Phosphorylase (Deoxyinosine) (PUNP6), EC 2.4.2.1, 2.4.2.4
   Deoxyinosine + phosphate <=> 2-Deoxy-D-ribose 1-phosphate + Hypoxanthine  (cytosol)
   Genes: HMPREF1981_RS06535 or HMPREF1981_RS09350

5. Purine-Nucleoside Phosphorylase (Deoxyadenosine) (PUNP2), EC 2.4.2.1
   2-deoxyadenosine + phosphate <=> 2-Deoxy-D-ribose 1-phosphate + Adenine  (cytosol)
   Genes: HMPREF1981_RS09350 or HMPREF1981_RS06535

6. Purine-Nucleoside Phosphorylase (Deoxyguanosine) (PUNP4), EC 2.4.2.1, 2.4.2.4
   Deoxyguanosine + phosphate <=> 2-Deoxy-D-ribose 1-phosphate + Guanine  (cytosol)
   Genes: HMPREF1981_RS09350 or HMPREF1981_RS06535

7. Purine-Nucleoside Phosphorylase (Guanosine) (PUNP3), EC 2.4.2.1, 2.4.2.15
   Guanosine + phosphate <=> Guanine + alpha-D-Ribose 1-phosphate  (cytosol)
   Genes: HMPREF1981_RS06535 or HMPREF1981_RS09350

8. Xanthine phosphoribosyltransferase, reversible (XPPTr), EC 2.4.2.22, 2.4.2.8
   Diphosphate + Xanthosine 5-phosphate <=> 5-Phospho-alpha-D-ribose 1-diphosphate + Xanthine  (cytosol)
   Genes: HMPREF1981_RS06635 or HMPREF1981_RS03945

Genes: HMPREF1981_RS03340, HMPREF1981_RS09530, HMPREF1981_RS03405, HMPREF1981_RS09525, HMPREF1981_RS09350, HMPREF1981_RS06535, HMPREF1981_RS06635, HMPREF1981_RS03945